Naphthalene and anthracene degradation in an organism or community that the file does not name
Subsystem of athaliana (AuReMe/aureme_docker), a genome-scale metabolic model of an organism or community that the file does not name. It holds 5 reactions and 100 genes.

reaction | equation | compartment | EC | gene rule | PMID
CYP78A8 (cytochrome P450, family 78, subfamily A, polypeptide 8); oxygen binding | Phenylboronic acid + Oxygen_c => Phenol + H2O_c | cytosol | 1.14.-.- | F4HS79_AT1G01190 or Q9MAL6_AT1G01190 or Q9LMM1_AT1G01600 or Q9SAB7_AT1G11600 or Q9SAB6_AT1G11610 or F4I8Y7_AT1G11610 or Q9SAE3_AT1G13090 or Q8LB43_AT1G13090 or Q9SAE4_AT1G13100 or Q8GZ11_AT1G13100 or Q9LMX7_AT1G13710 or O49340_AT2G30750 or Q8GWF7_AT2G30750 or O49342_AT2G30770 or Q9LTM7_AT3G26150 or Q9LTM6_AT3G26160 or Q9LTM4_AT3G26170 or Q541W8_AT3G26170 or Q9LTM2_AT3G26190 or Q9LTM1_AT3G26200 or Q9LTM0_AT3G26210 or O65785_AT3G26220 or Q9LTL8_AT3G26230 or Q84NF4_AT3G26230 or Q9LTL2_AT3G26270 or O65786_AT3G26280 or Q9LTL0_AT3G26290 or Q9LIP6_AT3G26300 or Q9LIP5_AT3G26310 or Q0WVN2_AT3G26310 or Q9LIP4_AT3G26320 or Q9LW27_AT3G26830 or B0ZY59_AT3G26830 or Q9LXM3_AT3G44250 or Q94BN0_AT3G48360 or F4J865_AT3G52970 or F4J864_AT3G52970 or Q8GXT5_AT3G52970 or O65784_AT3G53280 or Q945N0_AT3G53280 or Q56YR6_AT3G53280 or Q8L6Z6_AT3G53280 or Q9SCN3_AT3G53290 or Q9SCN2_AT3G53300 or Q9LXX7_AT3G56630 or Q9T0K0_AT4G13290 or Q56Y21_AT4G13290 or Q9T0K2_AT4G13310 or F4JT00_AT4G13310 or Q0WPP6_AT4G13310 or O23391_AT4G15350 or O23389_AT4G15360 or Q9SZ46_AT4G31940 or Q9M066_AT4G36380 or Q9SW67_AT4G37310 or Q940P7_AT4G37310 or Q0WU93_AT4G37310 or O23156_AT4G37320 or O23155_AT4G37330 or Q0WTJ5_AT4G37330 or O23154_AT4G37340 or Q682J4_AT4G37340 or Q9SZT6_AT4G37360 or Q9SW68_AT4G37360 or Q9SZT7_AT4G37370 or Q8LCN8_AT4G37370 or Q0WTF4_AT4G37400 or Q6NQ75_AT4G37400 or Q9SZU0_AT4G37400 or Q9SZU1_AT4G37410 or C0Z2S6_AT4G37410 or Q8VYA6_AT4G37410 or O65790_AT4G37430 or Q8S9L8_AT4G37430 or Q8H137_AT4G37430 or Q9LZ62_AT5G04630 or Q9LZ31_AT5G04660 or Q9FIB0_AT5G09970 or Q9FMY1_AT5G23190 or P58046_AT5G24950 or P58045_AT5G24960 or P58049_AT5G25120 or Q9ZU07_AT5G25130 or Q681L2_AT5G25130 or P58050_AT5G25140 or P58051_AT5G25180 or Q9FG65_AT5G36220 or Q9FH66_AT5G42590 or Q56Y26_AT5G42590 or Q9FHC8_AT5G52320 or Q8GXI6_AT5G52320 or Q9LVD6_AT5G57220 or C3W7I0_AT5G57220 or Q9LVD2_AT5G57260 or Q84WB3_AT5G57260 or P48422_AT5G58860 | -
CYP78A8 (cytochrome P450, family 78, subfamily A, polypeptide 8); oxygen binding | Aniline + Oxygen_c => Catechol + NH3_c | cytosol | 1.14.-.- | F4HS79_AT1G01190 or Q9MAL6_AT1G01190 or Q9LMM1_AT1G01600 or Q9SAB7_AT1G11600 or Q9SAB6_AT1G11610 or F4I8Y7_AT1G11610 or Q9SAE3_AT1G13090 or Q8LB43_AT1G13090 or Q9SAE4_AT1G13100 or Q8GZ11_AT1G13100 or Q9LMX7_AT1G13710 or O49340_AT2G30750 or Q8GWF7_AT2G30750 or O49342_AT2G30770 or Q9LTM7_AT3G26150 or Q9LTM6_AT3G26160 or Q9LTM4_AT3G26170 or Q541W8_AT3G26170 or Q9LTM2_AT3G26190 or Q9LTM1_AT3G26200 or Q9LTM0_AT3G26210 or O65785_AT3G26220 or Q9LTL8_AT3G26230 or Q84NF4_AT3G26230 or Q9LTL2_AT3G26270 or O65786_AT3G26280 or Q9LTL0_AT3G26290 or Q9LIP6_AT3G26300 or Q9LIP5_AT3G26310 or Q0WVN2_AT3G26310 or Q9LIP4_AT3G26320 or Q9LW27_AT3G26830 or B0ZY59_AT3G26830 or Q9LXM3_AT3G44250 or Q94BN0_AT3G48360 or F4J865_AT3G52970 or F4J864_AT3G52970 or Q8GXT5_AT3G52970 or O65784_AT3G53280 or Q945N0_AT3G53280 or Q56YR6_AT3G53280 or Q8L6Z6_AT3G53280 or Q9SCN3_AT3G53290 or Q9SCN2_AT3G53300 or Q9LXX7_AT3G56630 or Q9T0K0_AT4G13290 or Q56Y21_AT4G13290 or Q9T0K2_AT4G13310 or F4JT00_AT4G13310 or Q0WPP6_AT4G13310 or O23391_AT4G15350 or O23389_AT4G15360 or Q9SZ46_AT4G31940 or Q9M066_AT4G36380 or Q9SW67_AT4G37310 or Q940P7_AT4G37310 or Q0WU93_AT4G37310 or O23156_AT4G37320 or O23155_AT4G37330 or Q0WTJ5_AT4G37330 or O23154_AT4G37340 or Q682J4_AT4G37340 or Q9SZT6_AT4G37360 or Q9SW68_AT4G37360 or Q9SZT7_AT4G37370 or Q8LCN8_AT4G37370 or Q0WTF4_AT4G37400 or Q6NQ75_AT4G37400 or Q9SZU0_AT4G37400 or Q9SZU1_AT4G37410 or C0Z2S6_AT4G37410 or Q8VYA6_AT4G37410 or O65790_AT4G37430 or Q8S9L8_AT4G37430 or Q8H137_AT4G37430 or Q9LZ62_AT5G04630 or Q9LZ31_AT5G04660 or Q9FIB0_AT5G09970 or Q9FMY1_AT5G23190 or P58046_AT5G24950 or P58045_AT5G24960 or P58049_AT5G25120 or Q9ZU07_AT5G25130 or Q681L2_AT5G25130 or P58050_AT5G25140 or P58051_AT5G25180 or Q9FG65_AT5G36220 or Q9FH66_AT5G42590 or Q56Y26_AT5G42590 or Q9FHC8_AT5G52320 or Q8GXI6_AT5G52320 or Q9LVD6_AT5G57220 or C3W7I0_AT5G57220 or Q9LVD2_AT5G57260 or Q84WB3_AT5G57260 or P48422_AT5G58860 | -
CYP78A8 (cytochrome P450, family 78, subfamily A, polypeptide 8); oxygen binding | Nitrobenzene + Oxygen_c => Catechol + Nitrite_c | cytosol | 1.14.-.- | F4HS79_AT1G01190 or Q9MAL6_AT1G01190 or Q9LMM1_AT1G01600 or Q9SAB7_AT1G11600 or Q9SAB6_AT1G11610 or F4I8Y7_AT1G11610 or Q9SAE3_AT1G13090 or Q8LB43_AT1G13090 or Q9SAE4_AT1G13100 or Q8GZ11_AT1G13100 or Q9LMX7_AT1G13710 or O49340_AT2G30750 or Q8GWF7_AT2G30750 or O49342_AT2G30770 or Q9LTM7_AT3G26150 or Q9LTM6_AT3G26160 or Q9LTM4_AT3G26170 or Q541W8_AT3G26170 or Q9LTM2_AT3G26190 or Q9LTM1_AT3G26200 or Q9LTM0_AT3G26210 or O65785_AT3G26220 or Q9LTL8_AT3G26230 or Q84NF4_AT3G26230 or Q9LTL2_AT3G26270 or O65786_AT3G26280 or Q9LTL0_AT3G26290 or Q9LIP6_AT3G26300 or Q9LIP5_AT3G26310 or Q0WVN2_AT3G26310 or Q9LIP4_AT3G26320 or Q9LW27_AT3G26830 or B0ZY59_AT3G26830 or Q9LXM3_AT3G44250 or Q94BN0_AT3G48360 or F4J865_AT3G52970 or F4J864_AT3G52970 or Q8GXT5_AT3G52970 or O65784_AT3G53280 or Q945N0_AT3G53280 or Q56YR6_AT3G53280 or Q8L6Z6_AT3G53280 or Q9SCN3_AT3G53290 or Q9SCN2_AT3G53300 or Q9LXX7_AT3G56630 or Q9T0K0_AT4G13290 or Q56Y21_AT4G13290 or Q9T0K2_AT4G13310 or F4JT00_AT4G13310 or Q0WPP6_AT4G13310 or O23391_AT4G15350 or O23389_AT4G15360 or Q9SZ46_AT4G31940 or Q9M066_AT4G36380 or Q9SW67_AT4G37310 or Q940P7_AT4G37310 or Q0WU93_AT4G37310 or O23156_AT4G37320 or O23155_AT4G37330 or Q0WTJ5_AT4G37330 or O23154_AT4G37340 or Q682J4_AT4G37340 or Q9SZT6_AT4G37360 or Q9SW68_AT4G37360 or Q9SZT7_AT4G37370 or Q8LCN8_AT4G37370 or Q0WTF4_AT4G37400 or Q6NQ75_AT4G37400 or Q9SZU0_AT4G37400 or Q9SZU1_AT4G37410 or C0Z2S6_AT4G37410 or Q8VYA6_AT4G37410 or O65790_AT4G37430 or Q8S9L8_AT4G37430 or Q8H137_AT4G37430 or Q9LZ62_AT5G04630 or Q9LZ31_AT5G04660 or Q9FIB0_AT5G09970 or Q9FMY1_AT5G23190 or P58046_AT5G24950 or P58045_AT5G24960 or P58049_AT5G25120 or Q9ZU07_AT5G25130 or Q681L2_AT5G25130 or P58050_AT5G25140 or P58051_AT5G25180 or Q9FG65_AT5G36220 or Q9FH66_AT5G42590 or Q56Y26_AT5G42590 or Q9FHC8_AT5G52320 or Q8GXI6_AT5G52320 or Q9LVD6_AT5G57220 or C3W7I0_AT5G57220 or Q9LVD2_AT5G57260 or Q84WB3_AT5G57260 or P48422_AT5G58860 | -
CYP78A8 (cytochrome P450, family 78, subfamily A, polypeptide 8); oxygen binding | Anthracene + Oxygen_c + 2 H+_c + 2 e- => Anthracene-9,10-dihydrodiol | cytosol | 1.14.-.- | F4HS79_AT1G01190 or Q9MAL6_AT1G01190 or Q9LMM1_AT1G01600 or Q9SAB7_AT1G11600 or Q9SAB6_AT1G11610 or F4I8Y7_AT1G11610 or Q9SAE3_AT1G13090 or Q8LB43_AT1G13090 or Q9SAE4_AT1G13100 or Q8GZ11_AT1G13100 or Q9LMX7_AT1G13710 or O49340_AT2G30750 or Q8GWF7_AT2G30750 or O49342_AT2G30770 or Q9LTM7_AT3G26150 or Q9LTM6_AT3G26160 or Q9LTM4_AT3G26170 or Q541W8_AT3G26170 or Q9LTM2_AT3G26190 or Q9LTM1_AT3G26200 or Q9LTM0_AT3G26210 or O65785_AT3G26220 or Q9LTL8_AT3G26230 or Q84NF4_AT3G26230 or Q9LTL2_AT3G26270 or O65786_AT3G26280 or Q9LTL0_AT3G26290 or Q9LIP6_AT3G26300 or Q9LIP5_AT3G26310 or Q0WVN2_AT3G26310 or Q9LIP4_AT3G26320 or Q9LW27_AT3G26830 or B0ZY59_AT3G26830 or Q9LXM3_AT3G44250 or Q94BN0_AT3G48360 or F4J865_AT3G52970 or F4J864_AT3G52970 or Q8GXT5_AT3G52970 or O65784_AT3G53280 or Q945N0_AT3G53280 or Q56YR6_AT3G53280 or Q8L6Z6_AT3G53280 or Q9SCN3_AT3G53290 or Q9SCN2_AT3G53300 or Q9LXX7_AT3G56630 or Q9T0K0_AT4G13290 or Q56Y21_AT4G13290 or Q9T0K2_AT4G13310 or F4JT00_AT4G13310 or Q0WPP6_AT4G13310 or O23391_AT4G15350 or O23389_AT4G15360 or Q9SZ46_AT4G31940 or Q9M066_AT4G36380 or Q9SW67_AT4G37310 or Q940P7_AT4G37310 or Q0WU93_AT4G37310 or O23156_AT4G37320 or O23155_AT4G37330 or Q0WTJ5_AT4G37330 or O23154_AT4G37340 or Q682J4_AT4G37340 or Q9SZT6_AT4G37360 or Q9SW68_AT4G37360 or Q9SZT7_AT4G37370 or Q8LCN8_AT4G37370 or Q0WTF4_AT4G37400 or Q6NQ75_AT4G37400 or Q9SZU0_AT4G37400 or Q9SZU1_AT4G37410 or C0Z2S6_AT4G37410 or Q8VYA6_AT4G37410 or O65790_AT4G37430 or Q8S9L8_AT4G37430 or Q8H137_AT4G37430 or Q9LZ62_AT5G04630 or Q9LZ31_AT5G04660 or Q9FIB0_AT5G09970 or Q9FMY1_AT5G23190 or P58046_AT5G24950 or P58045_AT5G24960 or P58049_AT5G25120 or Q9ZU07_AT5G25130 or Q681L2_AT5G25130 or P58050_AT5G25140 or P58051_AT5G25180 or Q9FG65_AT5G36220 or Q9FH66_AT5G42590 or Q56Y26_AT5G42590 or Q9FHC8_AT5G52320 or Q8GXI6_AT5G52320 or Q9LVD6_AT5G57220 or C3W7I0_AT5G57220 or Q9LVD2_AT5G57260 or Q84WB3_AT5G57260 or P48422_AT5G58860 | -
ketose-bisphosphate aldolase class-II family protein | Anthracene-9,10-dihydrodiol => 9,10-Dihydroxyanthracene + 2 H+_c | cytosol | 1.1.-.- | Q8VYC5_AT1G18270 or F4IAP5_AT1G18270 or B3H739_AT1G18270 or Q8L7U0_AT3G03330 | -

Genes: F4HS79_AT1G01190, Q9MAL6_AT1G01190, Q9LMM1_AT1G01600, Q9SAB7_AT1G11600, Q9SAB6_AT1G11610, F4I8Y7_AT1G11610, Q9SAE3_AT1G13090, Q8LB43_AT1G13090, Q9SAE4_AT1G13100, Q8GZ11_AT1G13100, Q9LMX7_AT1G13710, O49340_AT2G30750, Q8GWF7_AT2G30750, O49342_AT2G30770, Q9LTM7_AT3G26150, Q9LTM6_AT3G26160, Q9LTM4_AT3G26170, Q541W8_AT3G26170, Q9LTM2_AT3G26190, Q9LTM1_AT3G26200, Q9LTM0_AT3G26210, O65785_AT3G26220, Q9LTL8_AT3G26230, Q84NF4_AT3G26230, Q9LTL2_AT3G26270, O65786_AT3G26280, Q9LTL0_AT3G26290, Q9LIP6_AT3G26300, Q9LIP5_AT3G26310, Q0WVN2_AT3G26310, Q9LIP4_AT3G26320, Q9LW27_AT3G26830, B0ZY59_AT3G26830, Q9LXM3_AT3G44250, Q94BN0_AT3G48360, F4J865_AT3G52970, F4J864_AT3G52970, Q8GXT5_AT3G52970, O65784_AT3G53280, Q945N0_AT3G53280, Q56YR6_AT3G53280, Q8L6Z6_AT3G53280, Q9SCN3_AT3G53290, Q9SCN2_AT3G53300, Q9LXX7_AT3G56630, Q9T0K0_AT4G13290, Q56Y21_AT4G13290, Q9T0K2_AT4G13310, F4JT00_AT4G13310, Q0WPP6_AT4G13310, O23391_AT4G15350, O23389_AT4G15360, Q9SZ46_AT4G31940, Q9M066_AT4G36380, Q9SW67_AT4G37310, Q940P7_AT4G37310, Q0WU93_AT4G37310, O23156_AT4G37320, O23155_AT4G37330, Q0WTJ5_AT4G37330, O23154_AT4G37340, Q682J4_AT4G37340, Q9SZT6_AT4G37360, Q9SW68_AT4G37360, Q9SZT7_AT4G37370, Q8LCN8_AT4G37370, Q0WTF4_AT4G37400, Q6NQ75_AT4G37400, Q9SZU0_AT4G37400, Q9SZU1_AT4G37410, C0Z2S6_AT4G37410, Q8VYA6_AT4G37410, O65790_AT4G37430, Q8S9L8_AT4G37430, Q8H137_AT4G37430, Q9LZ62_AT5G04630, Q9LZ31_AT5G04660, Q9FIB0_AT5G09970, Q9FMY1_AT5G23190, P58046_AT5G24950, P58045_AT5G24960, P58049_AT5G25120, Q9ZU07_AT5G25130, Q681L2_AT5G25130, P58050_AT5G25140, P58051_AT5G25180, Q9FG65_AT5G36220, Q9FH66_AT5G42590, Q56Y26_AT5G42590, Q9FHC8_AT5G52320, Q8GXI6_AT5G52320, Q9LVD6_AT5G57220, C3W7I0_AT5G57220, Q9LVD2_AT5G57260, Q84WB3_AT5G57260, P48422_AT5G58860, Q8VYC5_AT1G18270, F4IAP5_AT1G18270, B3H739_AT1G18270, Q8L7U0_AT3G03330